Cardiolipin Biosynthesis CL(22:5(4Z,7Z,10Z,13Z,16Z)/18:4(6Z,9Z,12Z,15Z)/18:1(9Z)/18:4(6Z,9Z,12Z,15Z)) (SMP0708404)

Organism: Rattus norvegicus
Category: Metabolite Pathway / Metabolic

Description:
Cardiolipin (CL) is an important component of the inner mitochondrial membrane where it constitutes about 20% of the total lipid composition. It is essential for the optimal function of numerous enzymes that are involved in mitochondrial energy metabolism (Wikipedia). Cardiolipin biosynthesis occurs mainly in the mitochondria, but there also exists an alternative synthesis route for CDP-diacylglycerol that takes place in the endoplasmic reticulum. This second route may supplement this pathway. All membrane-localized enzymes are coloured dark green in the image. First, dihydroxyacetone phosphate (or glycerone phosphate) from glycolysis is used by the cytosolic enzyme glycerol-3-phosphate dehydrogenase [NAD(+)] to synthesize sn-glycerol 3-phosphate. Second, the mitochondrial outer membrane enzyme glycerol-3-phosphate acyltransferase esterifies an acyl-group to the sn-1 position of sn-glycerol 3-phosphate to form 1-acyl-sn-glycerol 3-phosphate (lysophosphatidic acid or LPA). Third, the enzyme 1-acyl-sn-glycerol-3-phosphate acyltransferase converts LPA into phosphatidic acid (PA or 1,2-diacyl-sn-glycerol 3-phosphate) by esterifying an acyl-group to the sn-2 position of the glycerol backbone. PA is then transferred to the inner mitochondrial membrane to continue cardiolipin synthesis. Fourth, magnesium-dependent phosphatidate cytidylyltransferase catalyzes the conversion of PA into CDP-diacylglycerol. Fifth, CDP-diacylglycerol--glycerol-3-phosphate 3-phosphatidyltransferase synthesizes phosphatidylglycerophosphate (PGP). Sixth, phosphatidylglycerophosphatase and protein-tyrosine phosphatase dephosphorylates PGP to form phosphatidylglycerol (PG). Last, cardiolipin synthase catalyzes the synthesis of cardiolipin by transferring a phosphatidyl group from a second CDP-diacylglycerol to PG. It requires a divalent metal cation cofactor.

References:
PMID 15057822, PMID 22673903, PMID 15489334, PMID 15632090